One subsystem of Enterobacter-Hormaechei (paromita98/RECONSTRUCTION-OF-GENOME-SCALE-METABOLIC-MODEL), a genome-scale metabolic model of Enterobacter hormaechei: 6 reactions and 4 genes.

1. 5-Methylthio-5-deoxy-D-ribose-1-phosphate ketol-isomerase, EC 5.3.1.23
   methylthioribose-1-phosphate ⇌ methylthioribulose-1-phosphate  (cytosol)
   Genes: NZ_CP035385_1_1227572_1228537

2. S-Methyl-5-thio-D-ribulose-1-phosphate hydro-lyase, EC 4.2.1.109
   methylthioribulose-1-phosphate → H2O + 2,3-diketo5-methylthio-1-phosphopentane  (cytosol)
   Genes: NZ_CP035385_1_1231707_1231099

3. 2,3-diketo-5-methylthiopentyl-1-phosphate keto---enol-isomerase, EC 5.3.2.5
   2-Hydroxy-3-keto-5-methylthiopentenyl-1-phosphate → 2,3-diketo5-methylthio-1-phosphopentane  (cytosol)
   Genes: NZ_CP035385_1_1231096_1230410

4. 2-hydroxy-5-(methylthio)-3-oxopent-1-enyl phosphate phosphohydrolase, EC 3.1.3.87
   H2O + 2-Hydroxy-3-keto-5-methylthiopentenyl-1-phosphate → Phosphate + 1,2-dihydroxy-3-keto-5-methylthiopentene  (cytosol)
   Genes: NZ_CP035385_1_1231096_1230410

5. 1,2-dihydroxy-5-(methylthio)pent-1-en-3-one:oxygen oxidoreductase (formate-forming), EC 1.13.11.54
   O2 + 1,2-dihydroxy-3-keto-5-methylthiopentene → 2 H+ + Formate + 4-methylthio 2-oxobutyrate  (cytosol)
   Genes: NZ_CP035385_1_1230410_1229874

6. S-methyl-5-thioribose-1-phosphate isomerase, EC 5.3.1.23
   5-Deoxyribose-1-phosphate ⇌ 5-deoxy-D-ribulose-1-phosphate-c0  (cytosol)
   Genes: NZ_CP035385_1_1227572_1228537

Genes: NZ_CP035385_1_1227572_1228537, NZ_CP035385_1_1230410_1229874, NZ_CP035385_1_1231707_1231099, NZ_CP035385_1_1231096_1230410

Subsystem: S-methyl-5-thio-alpha-D-ribose 1-phosphate degradation I